Cardiolipin Biosynthesis CL(20:2(11Z,14Z)/14:0/20:5(5Z,8Z,11Z,14Z,17Z)/20:3(11Z,14Z,17Z)) (SMP0228980)

Organism: Homo sapiens
Category: Metabolite Pathway / Metabolic

Reactions among these elements
1. Dihydroxyacetone phosphate + NADH => Glycerol 3-phosphate + NAD; catalysed by Glycerol-3-phosphate dehydrogenase [NAD(+)], cytoplasmic (GPD1)
2. Eicosadienoyl-CoA + Glycerol 3-phosphate => Coenzyme A + LysoPA(20:2(11Z,14Z)/0:0); catalysed by Glycerol-3-phosphate acyltransferase (GPAM)

Proteins
Glycerol-3-phosphate dehydrogenase [NAD(+)], cytoplasmic (GPD1, P21695); 1-Acyl-sn-glycerol-3-phosphate acyltransferase epsilon (AGPAT5, Q9NUQ2); Phosphatidate cytidylyltransferase 2 (CDS2, O95674); CDP-diacylglycerol--glycerol-3-phosphate 3-phosphatidyltransferase, mitochondrial (PGS1, Q32NB8); Phosphatidylglycerophosphatase and protein-tyrosine phosphatase 1 (PTPMT1, Q8WUK0); Cardiolipin synthase (CRLS1, Q9UJA2); Glycerol-3-phosphate acyltransferase

Genes in the diagram
GPAM

Metabolites
Coenzyme A; Cytidine monophosphate; Cytidine triphosphate; Dihydroxyacetone phosphate; Eicosadienoyl-CoA; Glycerol 3-phosphate; Hydrogen Ion; LysoPA(20:2(11Z,14Z)/0:0); NAD; NADH; PA(20:2(11Z,14Z)/14:0); PG(16:0/16:0); Phosphate; Pyrophosphate; Tetradecanoyl-CoA ; Water

Description
Cardiolipin (CL) is an important component of the inner mitochondrial membrane where it constitutes about 20% of the total lipid composition. It is essential for the optimal function of numerous enzymes that are involved in mitochondrial energy metabolism (Wikipedia). Cardiolipin biosynthesis occurs mainly in the mitochondria, but there also exists an alternative synthesis route for CDP-diacylglycerol that takes place in the endoplasmic reticulum. This second route may supplement this pathway. All membrane-localized enzymes are coloured dark green in the image. First, dihydroxyacetone phosphate (or glycerone phosphate) from glycolysis is used by the cytosolic enzyme glycerol-3-phosphate dehydrogenase [NAD(+)] to synthesize sn-glycerol 3-phosphate. Second, the mitochondrial outer membrane enzyme glycerol-3-phosphate acyltransferase esterifies an acyl-group to the sn-1 position of sn-glycerol 3-phosphate to form 1-acyl-sn-glycerol 3-phosphate (lysophosphatidic acid or LPA). Third, the enzyme 1-acyl-sn-glycerol-3-phosphate acyltransferase converts LPA into phosphatidic acid (PA or 1,2-diacyl-sn-glycerol 3-phosphate) by esterifying an acyl-group to the sn-2 position of the glycerol backbone. PA is then transferred to the inner mitochondrial membrane to continue cardiolipin synthesis. Fourth, magnesium-dependent phosphatidate cytidylyltransferase catalyzes the conversion of PA into CDP-diacylglycerol. Fifth, CDP-diacylglycerol--glycerol-3-phosphate 3-phosphatidyltransferase synthesizes phosphatidylglycerophosphate (PGP). Sixth, phosphatidylglycerophosphatase and protein-tyrosine phosphatase dephosphorylates PGP to form phosphatidylglycerol (PG). Last, cardiolipin synthase catalyzes the synthesis of cardiolipin by transferring a phosphatidyl group from a second CDP-diacylglycerol to PG. It requires a divalent metal cation cofactor.

References
PMID 16678169, PMID 21173190, PMID 22409430, PMID 16460752, PMID 24549054, PMID 7772607, PMID 14702039, PMID 17974005